Primary bile acid biosynthesis in Ligilactobacillus agilis
Subsystem of Lactobacillus agilis strain UMNLA6 (Tjmoutinho/Lactobacillus), a genome-scale metabolic model of Ligilactobacillus agilis. It holds 6 reactions and 4 genes.
The model file names no subsystems; reactions are grouped by the subsystem or pathway that their identifiers have in BiGG, VMH, KEGG or MetaCyc, so a group may be only a fragment of its pathway.

1. chenodeoxycholoyltaurine amidohydrolase (rxn02796_c), EC 3.5.1.24, 3.5.1.74
   H2O + Taurochenodeoxycholate ⇌ Taurine + Chenodiol  (cytosol)
   Genes: 1601_._7_._peg_._486 or 1601_._7_._peg_._880

2. Taurocholate amidohydrolase (rxn02015_c), EC 3.5.1.24
   H2O + Taurocholate ⇌ Taurine + Cholate  (cytosol)
   Genes: 1601_._7_._peg_._486 or 1601_._7_._peg_._880

3. Glycocholate amidohydrolase (rxn04068_c), EC 3.5.1.24
   H2O + Glycocholate ⇌ Glycine + Cholate  (cytosol)
   Genes: 1601_._7_._peg_._486 or 1601_._7_._peg_._880

4. Glycochenodeoxycholate amidohydrolase (rxn02795_c), EC 3.5.1.24
   H2O + Glycochenodeoxycholate ⇌ Glycine + Chenodiol  (cytosol)
   Genes: 1601_._7_._peg_._486 or 1601_._7_._peg_._880

5. 3alpha,7alpha,12alpha-trihydroxy-5beta-cholanoyl-CoA:propanoyl-CoA C-acyltransferase (rxn02639_c), EC 2.3.1.176
   Propionyl-CoA + Choloyl-CoA ⇌ CoA + 3alpha,7alpha,12alpha-Trihydroxy-5beta-24-oxocholestanoyl-CoA  (cytosol)
   Genes: 1601_._7_._peg_._1177 or 1601_._7_._peg_._908

6. Propanoyl-CoA:acetyl-CoA C-acyltransferase (rxn14138_c), EC 2.3.1.176
   Propionyl-CoA + Chenodeoxycholoyl-CoA ⇌ CoA + 3alpha,7alpha-Dihydroxy-5beta-24-oxocholestanoyl-CoA  (cytosol)
   Genes: 1601_._7_._peg_._1177 or 1601_._7_._peg_._908

Genes: 1601_._7_._peg_._486, 1601_._7_._peg_._880, 1601_._7_._peg_._1177, 1601_._7_._peg_._908